Tyrosine, Tryptophan, and Phenylalanine Metabolism in Escherichia coli (genome 562.28696)
Subsystem of BiGGr 562_28696, a genome-scale metabolic model of Escherichia coli (genome 562.28696). It holds 24 reactions and 24 genes.
The model file names no subsystems; reactions are grouped by the subsystem or pathway that their identifiers have in BiGG, VMH, KEGG or MetaCyc, so a group may be only a fragment of its pathway.

1. 3-deoxy-D-arabino-heptulosonate 7-phosphate synthetase (DDPA), EC 2.5.1.54
   D-erythrose 4-phosphate(2-) + H2O + phosphonatoenolpyruvate => 7-phospho-2-dehydro-3-deoxy-D-arabino-heptonate + phosphate  (cytosol)
   Genes: KGIMLKEO_01599 or KGIMLKEO_04307 or KGIMLKEO_00439
   Rhea 14717

2. 3-dehydroquinate synthase (DHQS), EC 4.2.3.4
   7-phospho-2-dehydro-3-deoxy-D-arabino-heptonate => 3-dehydroquinate + phosphate  (cytosol)
   Genes: KGIMLKEO_02387
   Rhea 21968

3. 3-dehydroquinate dehydratase, irreversible (DHQTi), EC 4.2.1.10
   3-dehydroquinate => 3-dehydroshikimate + H2O  (cytosol)
   Genes: KGIMLKEO_00452
   Rhea 21096

4. shikimate dehydrogenase (SHK3Dr), EC 1.1.1.25, 1.1.1.282
   3-dehydroshikimate + hydron + NADPH(4-) <=> NADP(3-) + shikimate  (cytosol)
   Genes: KGIMLKEO_02297 or KGIMLKEO_00453
   Rhea 17737

5. Quinate dehydrogenase (NADP) (QUINDHyi)
   NADP(3-) + (-)-quinic acid => 3-dehydroquinate + 2 hydron + NADPH(4-)  (cytosol)
   Genes: KGIMLKEO_00453
   Rhea 18425

6. indole-3-glycerol-phosphate synthase (IGPS), EC 4.1.1.48
   1-(2-carboxylatophenylamino)-1-deoxy-D-ribulose 5-phosphate(3-) + hydron => (1S,2R)-1-C-(indol-3-yl)glycerol 3-phosphate(2-) + CO2 + H2O  (cytosol)
   Genes: KGIMLKEO_00993
   Rhea 23476

7. tryptophan synthase (indoleglycerol phosphate) (TRPS3), EC 4.1.2.8, 4.2.1.20
   (1S,2R)-1-C-(indol-3-yl)glycerol 3-phosphate(2-) => glyceraldehyde 3-phosphate(2-) + 3H-indole  (cytosol)
   Genes: KGIMLKEO_00995 and KGIMLKEO_00994

8. Tryptophanase (L-tryptophan) (TRPAS2), EC 4.1.99.1
   H2O + L-tryptophan zwitterion <=> 3H-indole + ammonium + pyruvate  (cytosol)
   Genes: KGIMLKEO_02799

9. tryptophan synthase (indole) (TRPS2), EC 4.2.1.122, 4.2.1.20
   3H-indole + L-serine => H2O + L-tryptophan zwitterion  (cytosol)
   Genes: KGIMLKEO_00995 and KGIMLKEO_00994

10. tryptophan synthase (indoleglycerol phosphate) (TRPS1), EC 4.2.1.20
   (1S,2R)-1-C-(indol-3-yl)glycerol 3-phosphate(2-) + L-serine => glyceraldehyde 3-phosphate(2-) + H2O + L-tryptophan zwitterion  (cytosol)
   Genes: KGIMLKEO_00995 and KGIMLKEO_00994

11. prephenate dehydratase (PPNDH), EC 4.2.1.51, 4.2.1.91
   hydron + prephenate(2-) => CO2 + H2O + keto-phenylpyruvate  (cytosol)
   Genes: KGIMLKEO_01597

12. phenylalanine transaminase (PHETA1), EC 2.6.1.1, 2.6.1.5, 2.6.1.57
   2-oxoglutarate(2-) + L-phenylalanine zwitterion <=> L-glutamate(1-) + keto-phenylpyruvate  (cytosol)
   Genes: KGIMLKEO_03202 or KGIMLKEO_04535 or KGIMLKEO_02857
   Rhea 25152

13. tyrosine transaminase (TYRTA), EC 2.6.1.1, 2.6.1.5, 2.6.1.57
   2-oxoglutarate(2-) + L-tyrosine <=> 3-(4-hydroxyphenyl)pyruvate + L-glutamate(1-)  (cytosol)
   Genes: KGIMLKEO_03202 or KGIMLKEO_04535 or KGIMLKEO_02857
   Rhea 15093

14. shikimate kinase (SHKK), EC 2.7.1.71
   ATP(4-) + shikimate => ADP(3-) + hydron + 3-phosphonatoshikimate(3-)  (cytosol)
   Genes: KGIMLKEO_02388 or KGIMLKEO_03929
   Rhea 13121

15. 3-phosphoshikimate 1-carboxyvinyltransferase (PSCVT), EC 2.5.1.19
   phosphonatoenolpyruvate + 3-phosphonatoshikimate(3-) <=> 5-O-(1-carboxylatovinyl)-3-phosphonatoshikimate + phosphate  (cytosol)
   Genes: KGIMLKEO_04515
   Rhea 21256

16. chorismate synthase (CHORS), EC 4.2.3.5
   5-O-(1-carboxylatovinyl)-3-phosphonatoshikimate => chorismate(2-) + phosphate  (cytosol)
   Genes: KGIMLKEO_01348
   Rhea 21020

17. anthranilate synthase (ANS), EC 4.1.3.27
   chorismate(2-) + L-glutamine => anthranilate + L-glutamate(1-) + hydron + pyruvate  (cytosol)
   Genes: KGIMLKEO_00992 and KGIMLKEO_00991
   Rhea 21732

18. anthranilate phosphoribosyltransferase (ANPRT), EC 2.4.2.18
   anthranilate + 5-O-phosphonato-alpha-D-ribofuranosyl diphosphate(5-) => diphosphate(3-) + N-(5-phosphonato-beta-D-ribosyl)anthranilate  (cytosol)
   Genes: KGIMLKEO_00992
   Rhea 11768

19. phosphoribosylanthranilate isomerase (irreversible) (PRAIi), EC 5.3.1.24
   N-(5-phosphonato-beta-D-ribosyl)anthranilate => 1-(2-carboxylatophenylamino)-1-deoxy-D-ribulose 5-phosphate(3-)  (cytosol)
   Genes: KGIMLKEO_00993
   Rhea 21540

20. acetyl-CoA:anthranilate acetyltransferase (ACANTHAT)
   acetyl-CoA(4-) + anthranilate => N-acetylanthranilate + coenzyme A(4-)  (cytosol)
   Genes: KGIMLKEO_00726
   Rhea 28550

21. chorismate mutase (CHORM), EC 5.4.99.5
   chorismate(2-) => prephenate(2-)  (cytosol)
   Genes: KGIMLKEO_01597 or KGIMLKEO_01598

22. prephenate dehydrogenase (PPND), EC 1.3.1.12
   NAD(1-) + prephenate(2-) => 3-(4-hydroxyphenyl)pyruvate + CO2 + NADH(2-)  (cytosol)
   Genes: KGIMLKEO_01598

23. phospho-L-tyrosine phosphatase (periplasmic) (TYRPpp)
   H2O + O(4)-phosphonatotyrosine(2-) => phosphate + L-tyrosine  (periplasm)
   Genes: KGIMLKEO_03204

24. Quinate dehydrogenase (QUINDH), EC 1.1.1.24, 1.1.1.282
   NAD(1-) + (-)-quinic acid => 3-dehydroquinate + 2 hydron + NADH(2-)  (cytosol)
   Genes: KGIMLKEO_00453
   Rhea 22364

Genes: KGIMLKEO_02297, KGIMLKEO_00453, KGIMLKEO_02799, KGIMLKEO_00995, KGIMLKEO_00994, KGIMLKEO_04515, KGIMLKEO_00992, KGIMLKEO_00991, KGIMLKEO_01597, KGIMLKEO_01598, KGIMLKEO_01348, KGIMLKEO_00993, KGIMLKEO_00452, KGIMLKEO_01599, KGIMLKEO_04307, KGIMLKEO_00439, KGIMLKEO_03202, KGIMLKEO_04535, KGIMLKEO_02857, KGIMLKEO_00726, KGIMLKEO_03204, KGIMLKEO_02388, KGIMLKEO_03929, KGIMLKEO_02387